Glycerophospholipid metabolism in Faecalimonas nexilis
Subsystem of 29361.42 (emmamglass/ProbioticsAndWomensHealth), a genome-scale metabolic model of Faecalimonas nexilis. It holds 12 reactions and 14 genes.
The model file names no subsystems; reactions are grouped by the subsystem or pathway that their identifiers have in BiGG, VMH, KEGG or MetaCyc, so a group may be only a fragment of its pathway.
Gene identifiers with a prefix, such as lbl:LBL_1850, appear to be sequence matches in KEGG and can belong to other species.

reaction | equation | compartment | EC | gene rule | PMID
rxn06090_c: Phsophatidyl-L-serine carboxy-lyase | ps_BS + H+ <=> Phosphatidylethanolamine + CO2 | cytosol | 4.1.1.65 | lbl:LBL_1850 or lbj:LBJ_1632 | -
rxn06086_c: Phosphatidylethanolamine phosphatidohydrolase | H2O + Phosphatidylethanolamine <=> H+ + Aminoethanol + 1,2-diacyl-sn-glycerol 3-phosphate | cytosol | 3.1.4.4 | hte:Hydth_1805 | -
rxn06043_c: CTP:phosphatidate cytidyltransferase | CTP + 1,2-diacyl-sn-glycerol 3-phosphate <=> PPi + CDP-diacylglycerol | cytosol | 2.7.7.41 | csci:HDCHBGLK_02751 | -
rxn06045_c: CDPdiacylglycerol:sn-glycerol-3-phosphate 3-phosphatidyltransferase | CDP-diacylglycerol + Glycerol-3-phosphate <=> CMP + Phosphatidylglycerophosphate + H+ | cytosol | 2.7.8.5 | csci:HDCHBGLK_02882 | -
rxn06081_c: Cdp-Diacylglycerol:Phosphatidylglycerol 3-Phosphatidyltransferase | Phosphatidylglycerol + CDP-diacylglycerol <=> Cardiolipin + CMP + H+ | cytosol | 2.7.8.- | elim:B2M23_18465 | -
rxn07267_c: cardiolipin synthase | 2 Phosphatidylglycerol <=> Glycerol + Cardiolipin | cytosol | 2.7.8.- | anr:Ana3638_18280 or csci:HDCHBGLK_03324 or mut:GVT53_12440 or xph:XppCFBP6546_13635 | -
rxn05963_c: Phosphatidylcholine phosphatidohydrolase | Lecithin + H2O <=> H+ + Choline + 1,2-diacyl-sn-glycerol 3-phosphate | cytosol | 3.1.4.4 | hte:Hydth_1805 | -
rxn29959_c: Glycerophosphodiester phosphodiesterase (Glycerophosphoethanolamine) | Glycerophosphoethanolamine + H2O => Aminoethanol + H+ + Glycerol-3-phosphate | cytosol | 3.1.4.2, 3.1.4.46 | bhan:CGC63_00405 or bko:CKF48_19670 | -
rxn37873_c: 1.1.1.8-RXN | Glycerol-3-phosphate + NAD <=> Glycerone-phosphate + NADH + H+ | cytosol | 1.1.1.8, 1.1.1.94 | csci:HDCHBGLK_02856 | -
rxn31786_c: Glycerol-3-Phosphate Dehydrogenase (Nad(P)+)-(Nadp) | NADP + Glycerol-3-phosphate <=> NADPH + H+ + Glycerone-phosphate | cytosol | 1.1.1.94 | csci:HDCHBGLK_02856 | -
rxn28327_c: RXN-6841 | FAD + Glycerol-3-phosphate <=> FADH2 + Glycerone-phosphate | cytosol | 1.1.5.3, 1.1.99.5 | rix:RO1_00790 | -
rxn33398_c: Sn-Glycero-3-Phosphocholine Glycerophosphohydrolase | Glycerophosphocholine + H2O => Choline + H+ + Glycerol-3-phosphate | cytosol | 3.1.4.2, 3.1.4.46 | bhan:CGC63_00405 or bko:CKF48_19670 | -

Genes: lbl:LBL_1850, lbj:LBJ_1632, csci:HDCHBGLK_02856, csci:HDCHBGLK_02882, elim:B2M23_18465, anr:Ana3638_18280, csci:HDCHBGLK_03324, mut:GVT53_12440, xph:XppCFBP6546_13635, csci:HDCHBGLK_02751, bhan:CGC63_00405, bko:CKF48_19670, rix:RO1_00790, hte:Hydth_1805